GCA_000024265.1 (dienerlab/2026_strain_course): methylaspartate cycle
Organism: an organism or community that the file does not name
26 reactions and 5 genes.

- H2O + NAD + L-Glutamate <=> H+ + NH3 + NADH + 2-Oxoglutarate in the cytosol. L-Glutamate:NAD+ oxidoreductase (deaminating) (EC 1.4.1.3), encoded by CP001726_1_1798.
- NAD + L-Malate <=> H+ + NADH + Oxaloacetate in the cytosol. (S)-malate:NAD+ oxidoreductase (EC 1.1.1.37), encoded by CP001726_1_1138.
- H2O + Acetyl-CoA + Oxaloacetate => H+ + CoA + Citrate in the cytosol. acetyl-CoA:oxaloacetate C-acetyltransferase (thioester-hydrolysing) (EC 2.3.3.3, 2.3.3.16, 2.3.3.1), no gene assigned.
- Citrate <=> Isocitrate in the cytosol. citrate hydroxymutase (EC 4.2.1.3), encoded by CP001726_1_2329.
- NADP + Isocitrate => CO2 + 2-Oxoglutarate + NADPH in the cytosol. Isocitrate:NADP+ oxidoreductase (decarboxylating) (EC 1.1.1.42), encoded by CP001726_1_1456 or CP001726_1_2330.
- NADP + Isocitrate <=> H+ + NADPH + Oxalosuccinate in the cytosol. Isocitrate:NADP+ oxidoreductase (decarboxylating) (EC 1.1.1.42), encoded by CP001726_1_1456 or CP001726_1_2330.
- H+ + Oxalosuccinate => CO2 + 2-Oxoglutarate in the cytosol. oxalosuccinate carboxy-lyase (2-oxoglutarate-forming) (EC 1.1.1.42), encoded by CP001726_1_1456 or CP001726_1_2330.
- NADP + D-threo-Isocitric acid <=> H+ + NADPH + Oxalosuccinate in the cytosol. Isocitrate:NADP+ oxidoreductase (EC 1.1.1.42), encoded by CP001726_1_1456 or CP001726_1_2330.
- NADP + D-erythro-Isocitric acid <=> H+ + NADPH + Oxalosuccinate in the cytosol. Isocitrate:NADP+ oxidoreductase (EC 1.1.1.42), encoded by CP001726_1_1456 or CP001726_1_2330.
- Isocitrate <=> H2O + cis-Aconitate in the cytosol. isocitrate hydro-lyase (cis-aconitate-forming) (EC 4.2.1.3), encoded by CP001726_1_2329.
- Citrate <=> H2O + cis-Aconitate in the cytosol. citrate hydro-lyase (cis-aconitate-forming) (EC 4.2.1.3), encoded by CP001726_1_2329.
- D-threo-Isocitric acid <=> H2O + cis-Aconitate in the cytosol. isocitrate hydro-lyase (cis-aconitate-forming) (EC 4.2.1.3), encoded by CP001726_1_2329.
- D-erythro-Isocitric acid <=> H2O + cis-Aconitate in the cytosol. isocitrate hydro-lyase (cis-aconitate-forming) (EC 4.2.1.3), encoded by CP001726_1_2329.
- Citrate <=> D-threo-Isocitric acid in the cytosol. citrate hydroxymutase (EC 4.2.1.3), encoded by CP001726_1_2329.
- NADP + D-threo-Isocitric acid => CO2 + 2-Oxoglutarate + NADPH in the cytosol. Isocitrate:NADP+ oxidoreductase (decarboxylating) (EC 1.1.1.42), encoded by CP001726_1_1456 or CP001726_1_2330.
- Citrate <=> D-erythro-Isocitric acid in the cytosol. citrate hydroxymutase (EC 4.2.1.3), encoded by CP001726_1_2329.
- NADP + D-erythro-Isocitric acid => CO2 + 2-Oxoglutarate + NADPH in the cytosol. Isocitrate:NADP+ oxidoreductase (decarboxylating) (EC 1.1.1.42), encoded by CP001726_1_1456 or CP001726_1_2330.
- L-Malate <=> H2O + Fumarate in the cytosol. (S)-malate hydro-lyase (fumarate-forming) (EC 4.2.1.2), no gene assigned.
- Fumarate + Menaquinol 8 => Succinate + Menaquinone 8 in the cytosol. fumarate reductase (EC 1.3.5.1), no gene assigned.
- Succinate + Ubiquinone-8 => Fumarate + Ubiquinol-8 in the cytosol. fumarate reductase complex (i.e. FRD, involved in anaerobic respiration, repressed in aerobic respiration) (EC 1.3.5.1), no gene assigned.
- Fumarate + 2-Demethylmenaquinol 8 => Succinate + 2-Demethylmenaquinone 8 in the cytosol. fumarate reductase (EC 1.3.5.1), no gene assigned.
- Succinate + Ubiquinone-6 => Fumarate + Ubiquinol-6 in the cytosol. Succinic dehydrogenase (EC 1.3.5.1), no gene assigned.
- Fumarate + Menaquinol6 => Succinate + Menaquinone6 in the cytosol. fumarate reductase (EC 1.3.5.1), no gene assigned.
- Fumarate [cytosol] + mql7 [extracellular space] <=> Succinate [cytosol] + Menaquinone 7 [extracellular space]. succinate dehydrogenase (menaquinol 7:0 proton) (EC 1.3.5.1), no gene assigned.
- Fumarate [cytosol] + methymenaquinol 7 [extracellular space] => Succinate [cytosol] + methylmenaquinone 7 [extracellular space]. succinate dehydrogenase (methylmenaquinol 7: 0proton) (EC 1.3.5.1), no gene assigned.
- NAD + 3-(3,5-Diiodo-4-hydroxyphenyl)lactate <=> H+ + NADH + 3,5-Diiodo-4-hydroxyphenylpyruvate in the cytosol. 3-(3,5-Diiodo-4-hydroxyphenyl)lactate:NAD+ oxidoreductase (EC 1.1.1.37), encoded by CP001726_1_1138.

Genes: CP001726_1_1798, CP001726_1_1456, CP001726_1_2330, CP001726_1_1138, CP001726_1_2329